Inositol phosphate metabolism in Lacticaseibacillus paracasei subsp. paracasei Lpp14
Subsystem of Lactobacillus paracasei subsp. paracasei Lpp14 (Tjmoutinho/Lactobacillus), a genome-scale metabolic model of Lacticaseibacillus paracasei subsp. paracasei Lpp14. It holds 3 reactions and 3 genes.
The model file names no subsystems; reactions are grouped by the subsystem or pathway that their identifiers have in BiGG, VMH, KEGG or MetaCyc, so a group may be only a fragment of its pathway.

1. 1D-myo-Inositol 1-phosphate phosphohydrolase (rxn00881_c), EC 3.1.3.25
   H2O + Inositol 1-phosphate => Phosphate + L-Inositol  (cytosol)
   Genes: 1256204_._3_._peg_._527

2. ATP:1D-myo-inositol-1,3,4,6-tetrakisphosphate 5-phosphotransferase (rxn02489_c), EC 2.7.1.140
   ATP + Inositol 1,3,4,6-tetrakisphosphate <=> ADP + Inositol 1,3,4,5,6-pentakisphosphate  (cytosol)
   Genes: 1256204_._3_._peg_._1583 or 1256204_._3_._peg_._2395

3. 1D-myo-Inositol 4-phosphate phosphohydrolase (rxn00882_c), EC 3.1.3.25
   H2O + Inositol 4-phosphate => Phosphate + L-Inositol  (cytosol)
   Genes: 1256204_._3_._peg_._527